One subsystem of EMBL GEMs Bittarella massiliensis GD6, a genome-scale metabolic model of Bittarella massiliensis GD6: 17 reactions and 10 genes.
The model file names no subsystems; reactions are grouped by the subsystem or pathway that their identifiers have in BiGG, VMH, KEGG or MetaCyc, so a group may be only a fragment of its pathway.

reaction | equation | compartment | EC | gene rule | PMID
Adenosylhomocysteinase | S-Adenosyl-L-homocysteine + H2O ⇌ Adenosine + L-Homocysteine | cytosol | 3.3.1.1 | WP_059004339.1 | -
Methionine synthase | 5-Methyltetrahydrofolate + L-Homocysteine → H+ + L-Methionine + 5,6,7,8-Tetrahydrofolate | cytosol | 2.1.1.13 | WP_059005075.1 | -
Methionine adenosyltransferase | ATP + H2O + L-Methionine → S-Adenosyl-L-methionine + Phosphate + Diphosphate | cytosol | 2.5.1.6 | WP_021658684.1 | -
Methionine g lyase | H2O + L-Methionine → 2-Oxobutanoate + Ammonium + Methanethiol | cytosol | 4.4.1.11 | WP_059004286.1 | -
Methionine oxidation (spontaneous) | Hydrogen peroxide + L-Methionine → H2O + L-Methionine Sulfoxide | cytosol | - | none (spontaneous) | -
L-methionine-S-oxide reductase | L-Methionine Sulfoxide + Reduced thioredoxin → H2O + L-Methionine + Oxidized thioredoxin | cytosol | 1.8.4.14 | WP_082671743.1 | -
Methionine oxidation 2 (spontaneous) | Hydrogen peroxide + L-Methionine → H2O + L-methionine-R-sulfoxide | cytosol | - | none (spontaneous) | -
L-methionine-R-sulfoxide reductase | L-methionine-R-sulfoxide + Reduced thioredoxin → H2O + L-Methionine + Oxidized thioredoxin | cytosol | 1.8.4.14 | WP_082671743.1 | -
S-adenosylhomocysteine nucleosidase | S-Adenosyl-L-homocysteine + H2O → Adenine + S-Ribosyl-L-homocysteine | cytosol | 3.2.2.9 | WP_082671694.1 | -
S-ribosylhomocysteine cleavage enzyme | S-Ribosyl-L-homocysteine → 4,5-dihydroxy-2,3-pentanedione + L-Homocysteine | cytosol | 4.4.1.21 | WP_059003782.1 | -
4,5-dihydroxy-2,3-pentanedione cyclization (spontaneous) | 4,5-dihydroxy-2,3-pentanedione → (2R,4S)-2-methyl-2,4-dihydroxydihydrofuran-3-one | cytosol | - | none (spontaneous) | -
(2R,4S)-2-methyl-2,3,3,4-tetrahydroxytetrahydrofuran synthesis (spontaneous) | H2O + (2R,4S)-2-methyl-2,4-dihydroxydihydrofuran-3-one → (2R,4S)-2-methyl-2,3,3,4-tetrahydroxytetrahydrofuran | cytosol | - | none (spontaneous) | -
Cystathionine g lyase | L-Cystathionine + H2O → 2-Oxobutanoate + L-Cysteine + Ammonium | cytosol | 4.4.1.1 | - | -
Cystathionine b-lyase | L-Cystathionine + H2O → L-Homocysteine + Ammonium + Pyruvate | cytosol | 4.4.1.8 | WP_059003435.1 | -
Homoserine O trans acetylase | Acetyl-CoA + L-Homoserine ⇌ CoA + O Acetyl L homoserine | cytosol | 2.3.1.31 | WP_021661044.1 | -
O acetylhomoserine  thiol  lyase | Hydrogen sulfide + O Acetyl L homoserine → Acetate + H+ + L-Homocysteine | cytosol | 2.5.1.49 | WP_059004120.1 | -
Homoserine O-succinyltransferase | L-Homoserine + Succinyl-CoA → CoA + O-Succinyl-L-homoserine | cytosol | 2.3.1.46 | WP_021661044.1 | -

Subsystem: Methionine Metabolism